Taurine and hypotaurine metabolism in Agrobacterium vitis (strain S4 / ATCC BAA-846)
Subsystem of Path2Models BMID000000141684, a genome-scale metabolic model of Agrobacterium vitis (strain S4 / ATCC BAA-846). It holds 5 reactions and 13 genes.
The model assigns no subsystems; reactions are grouped by the KEGG pathway of their KEGG reaction, so a group may be only a fragment of its pathway. Arrows are two-way because the pipeline did not curate directions.

- H2O + L-alanine zwitterion + NAD(+) <=> H(+) + NADH(2-) + NH4(+) + pyruvate in the intracellular. L-Alanine:NAD+ oxidoreductase (deaminating) (EC 1.4.1.1), encoded by Avi_3404.
- H2O + NAD(+) + L-glutamate <=> H(+) + NADH(2-) + NH4(+) + 2-oxoglutarate in the intracellular. L-glutamate:NAD+ oxidoreductase (deaminating) (EC 1.4.1.2, 1.4.1.3, 1.4.1.4), encoded by Avi_4368 or Avi_3150 or Avi_3448 or Avi_3730 or Avi_3734 or Avi_7660 or MetaCyc_GH2Y_3292_MONOMER.
- taurine + (5-L-Glutamyl)-peptide <=> a peptide + 5-Glutamyl-taurine in the intracellular. (5-L-glutamyl)-peptide:taurine 5-glutamyltransferase (EC 2.3.2.2), encoded by Avi_1173 or Avi_2100 or Avi_5360 or Avi_7242.
- CoA + acetyl phosphate(2-) <=> acetyl-CoA(4-) + phosphate in the intracellular. acetyl-CoA:phosphate acetyltransferase (EC 2.3.1.8), encoded by MetaCyc_GH2Y_1429_MONOMER.
- acetyl phosphate(2-) + ADP <=> acetate + ATP in the intracellular. ATP:acetate phosphotransferase (EC 2.7.2.1, 2.7.2.15), no gene assigned.